One subsystem of Gut microbiome atlas model msp_1125, a genome-scale metabolic model of Eggerthella sp. CAG:368 (metagenomic species pangenome msp_1125): 15 reactions.
The model file names no subsystems; reactions are grouped by the subsystem or pathway that their identifiers have in BiGG, VMH, KEGG or MetaCyc, so a group may be only a fragment of its pathway.

reaction | equation | compartment | EC | gene rule | PMID
2-Oxoglutaramate amidohydrolase | H2O + 2-Oxoglutaramate -> NH3 + 2-Oxoglutarate | cytosol | 3.5.1.3 | - | -
L-Glutamate:NADP+ oxidoreductase (transaminating) | NADPH + 2-Oxoglutarate + L-Glutamine + H+ -> NADP + 2 L-Glutamate | cytosol | 1.4.1.13 | - | -
L-Glutamate:ammonia ligase (ADP-forming) | ATP + NH3 + L-Glutamate -> ADP + Phosphate + L-Glutamine + H+ | cytosol | 6.3.1.2 | - | -
L-Glutamine amidohydrolase | H2O + L-Glutamine -> NH3 + L-Glutamate | cytosol | 3.5.1.2, 3.5.1.38, 6.3.5.5 | - | -
L-Alanine:2-oxoglutarate aminotransferase | 2-Oxoglutarate + L-Alanine <-> Pyruvate + L-Glutamate | cytosol | 2.6.1.2 | - | -
L-Aspartate:2-oxoglutarate aminotransferase | 2-Oxoglutarate + L-Aspartate <-> L-Glutamate + Oxaloacetate | cytosol | 2.6.1.1 | - | -
4-Aminobutanoate:2-oxoglutarate aminotransferase | 2-Oxoglutarate + GABA <-> L-Glutamate + 4-Oxobutanoate | cytosol | 2.6.1.19 | - | -
Succinate-semialdehyde:NAD+ oxidoreductase | H2O + NAD + 4-Oxobutanoate -> NADH + Succinate + 2 H+ | cytosol | 1.2.1.16, 1.2.1.24 | - | -
Succinate-semialdehyde:NADP+ oxidoreductase | H2O + NADP + 4-Oxobutanoate -> NADPH + Succinate + 2 H+ | cytosol | 1.2.1.16 | - | -
L-aspartate:L-glutamine amido-ligase (AMP-forming) | H2O + ATP + L-Aspartate + L-Glutamine -> PPi + AMP + L-Glutamate + L-Asparagine | cytosol | 6.3.5.4 | - | -
L-Glutamine:D-fructose-6-phosphate aminotransferase (hexose | L-Glutamine + D-fructose-6-phosphate -> L-Glutamate + D-Glucosamine phosphate | cytosol | 2.6.1.16 | - | -
L-Glutamate:NADP+ oxidoreductase (deaminating) | NADPH + NH3 + 2-Oxoglutarate + H+ -> H2O + NADP + L-Glutamate | cytosol | 1.4.1.3, 1.4.1.4 | - | -
2-Oxosuccinamate amidohydrolase | H2O + 2-Oxosuccinamate -> NH3 + Oxaloacetate | cytosol | 3.5.1.3 | - | -
L-Citrulline:L-aspartate ligase (AMP-forming) | ATP + L-Aspartate + Citrulline <-> PPi + AMP + L-Argininosuccinate | cytosol | 6.3.4.5 | - | -
N-(L-Argininosuccinate) arginie-lyase | L-Argininosuccinate -> L-Arginine + Fumarate | cytosol | 4.3.2.1 | - | -

Subsystem: Alanine, aspartate and glutamate metabolism